One subsystem of Model Exported from COBRA Toolbox (hongzhonglu/yeast_GEM_multi_omics_analysis), a genome-scale metabolic model of Saccharomyces cerevisiae S288C: 27 reactions and 3 genes.

- 1D-myo-inositol 1-phosphate (s_0127) ⇌ 1D-myo-inositol 1-phosphate (s_0126) in the cytoplasm. 1D-myo-inositol 1-phosphate transport, no gene assigned.
- ADP (s_0394) ⇌ ADP (s_0395) in the cytoplasm. ADP transport, no gene assigned.
- ATP (s_0434) ⇌ ATP (s_0435) in the cytoplasm. ATP transport, no gene assigned.
- CO2 (s_0456) ⇌ CO2 (s_0457) in the cytoplasm. CO2 transport, no gene assigned.
- CoA (s_0529) ⇌ CoA (s_0530) in the cytoplasm. coenzyme A transport, no gene assigned.
- dolichyl phosphate (s_0645) ⇌ dolichyl phosphate (s_0646) in the cytoplasm. dolichol phosphate transport, no gene assigned.
- ergosta-5,7,22,24(28)-tetraen-3beta-ol (s_0662) ⇌ ergosta-5,7,22,24(28)-tetraen-3beta-ol (s_0663) in the cytoplasm. ergosta-5,6,22,24,(28)-tetraen-3beta-ol transport, no gene assigned.
- ergosterol (s_0667) ⇌ ergosterol (s_0666) in the cytoplasm. ergosterol transport, no gene assigned.
- H+ (s_0794) ⇌ H+ (s_0795) in the cytoplasm. H+ diffusion, no gene assigned.
- hexacosanoyl-CoA (s_0816) ⇌ hexacosanoyl-CoA (s_0817) in the cytoplasm. hexacosanoyl-CoA transport, no gene assigned.
- mannan (s_1107) ⇌ mannan (s_1108) in the cytoplasm. mannan transport, no gene assigned.
- NADP(+) (s_1207) ⇌ NADP(+) (s_1208) in the cytoplasm. NADP(+) transport, no gene assigned.
- NADPH (s_1212) ⇌ NADPH (s_1213) in the cytoplasm. NADPH transport, no gene assigned.
- oxygen (s_1275) ⇌ oxygen (s_1276) in the cytoplasm. O2 transport, no gene assigned.
- palmitoyl-CoA (s_1302) ⇌ palmitoyl-CoA (s_1303) in the cytoplasm. palmitoyl-CoA transport, no gene assigned.
- squalene (s_1447) ⇌ squalene (s_1448) in the cytoplasm. squalene transport, no gene assigned.
- (S)-2,3-epoxysqualene (s_0038) ⇌ (S)-2,3-epoxysqualene (s_0037) in the cytoplasm. squalene-2,3-epoxide transport, no gene assigned.
- tetracosanoyl-CoA (s_1479) ⇌ tetracosanoyl-CoA (s_1480) in the cytoplasm. tetracosanoyl-CoA transport, no gene assigned.
- H2O (s_0803) ⇌ H2O (s_0804) in the cytoplasm. water diffusion, encoded by AQY2 or AQY1.
- long-chain base backbone (s_3726) → long-chain base backbone (s_3727) in the cytoplasm. long-chain base transport, no gene assigned. pseudo-reaction part of the SLIMEr formalism (PR #112); units in mg/gDWh
- long-chain base phosphate backbone (s_3728) → long-chain base phosphate backbone (s_3729) in the cytoplasm. long-chain base phosphate transport, no gene assigned. pseudo-reaction part of the SLIMEr formalism (PR #112); units in mg/gDWh
- ATP + H2O + Mn(2+) ⇌ ADP + H+ + phosphate + Mn(2+) in the cytoplasm. Manganese-transporting ATPase 1 (EC 3.6.3.-), encoded by SPF1. added after new annotation (PR #142)
- acetate (s_0362) ⇌ acetate (s_0363) in the cytoplasm. acetate transport, no gene assigned.
- H+ (s_0794) + O-phosphoethanolamine (s_1239) ⇌ H+ (s_0795) + O-phosphoethanolamine (s_1240) in the cytoplasm. O-phosphoethanolamine transport, no gene assigned.
- UMP (s_1545) ⇌ UMP (s_3781) in the cytoplasm. UMP transport, no gene assigned.
- glutathione (s_0750) ⇌ glutathione (s_3831) in the cytoplasm. glutathione transport, no gene assigned.
- UDP-D-glucose (s_1543) ⇌ UDP-D-glucose (s_4015) in the cytoplasm. UDP-D-glucose transport, no gene assigned.

Genes: AQY2, AQY1, SPF1

Subsystem: Transport [c, er]